SRR22360824_bin.10 (ParkinsonLab/Chicken_microbiome): PWY-6151-GS
Organism: an organism or community that the file does not name
3 reactions and 2 genes.

- H2O + ATP + L-Methionine => PPi + Phosphate + H+ + S-Adenosyl-L-methionine in the cytosol. ATP:L-methionine S-adenosyltransferase (EC 2.5.1.6, 2.4.2.13), encoded by k141_130359_4484_3315.
- 5-Methyltetrahydropteroyltri-L-glutamate + Selenohomocysteine <=> Selenomethionine + Tetrahydropteroyltri-L-glutamate in the cytosol. 5-methyltetrahydropteroyltri-L-glutamate:L-selenohomocysteine Se-methyltransferase (EC 2.1.1.13), encoded by k141_85521_15914_14295.
- H2O + ATP + Selenomethionine => PPi + Phosphate + H+ + Se-Adenosylselenomethionine in the cytosol. ATP:L-selenomethione S-adenosyltransferase (EC 2.5.1.6, 2.4.2.13), encoded by k141_130359_4484_3315.

Genes: k141_130359_4484_3315, k141_85521_15914_14295